Pathway: Biosynthesis of amino acids - Rhopilema esculentum
KEGG pathway res01230
Organism: Rhopilema esculentum (Eukaryotes > Animals > other Eumetazoa > Cnidarians)
Derived from the reference map by orthology, which does not show that the pathway is active here.
Only part of this genome's gene assignments is listed here.
Class: Pathway map

Glycolysis, core module involving three-carbon compounds (module M00002, complete in this genome)
1. Glycerone phosphate <=> D-Glyceraldehyde 3-phosphate. D-Glyceraldehyde 3-phosphate <=> Glycerone phosphate (R01015, EC 5.3.1.1). Catalysed by triosephosphate isomerase (TIM): 135688152.
2. D-Glyceraldehyde 3-phosphate <=> 3-Phospho-D-glyceroyl phosphate. D-Glyceraldehyde 3-phosphate + Orthophosphate + NAD+ <=> 3-Phospho-D-glyceroyl phosphate + NADH + H+ (R01061, EC 1.2.1.12). Catalysed by glyceraldehyde 3-phosphate dehydrogenase (phosphorylating): 135688329.
3. 3-Phospho-D-glyceroyl phosphate <=> 3-Phospho-D-glycerate. ATP + 3-Phospho-D-glycerate <=> ADP + 3-Phospho-D-glyceroyl phosphate (R01512, EC 2.7.2.3). Catalysed by phosphoglycerate kinase: 135686233, 135686234.
4. 3-Phospho-D-glycerate <=> 2-Phospho-D-glycerate. 2-Phospho-D-glycerate <=> 3-Phospho-D-glycerate (R01518, EC 5.4.2.12). Catalysed by 2,3-bisphosphoglycerate-independent phosphoglycerate mutase: 135696271.
5. 2-Phospho-D-glycerate <=> Phosphoenolpyruvate. 2-Phospho-D-glycerate <=> Phosphoenolpyruvate + H2O (R00658, EC 4.2.1.11). Catalysed by enolase 1/2/3: 135681733; enolase 4: 135685824.
6. Phosphoenolpyruvate => Pyruvate. ATP + Pyruvate <=> ADP + Phosphoenolpyruvate (R00200, EC 2.7.1.40). Catalysed by pyruvate kinase: 135690258.

Pentose phosphate pathway, non-oxidative phase, fructose-6P => ribose-5P (module M00007, complete in this genome)
1. D-Fructose 6-phosphate + D-Glyceraldehyde 3-phosphate <=> D-Erythrose 4-phosphate + D-Xylulose 5-phosphate (R01067, EC 2.2.1.1). Catalysed by transketolase: 135692664.
2. D-Erythrose 4-phosphate + D-Fructose 6-phosphate <=> Sedoheptulose 7-phosphate + D-Glyceraldehyde 3-phosphate. Sedoheptulose 7-phosphate + D-Glyceraldehyde 3-phosphate <=> D-Erythrose 4-phosphate + D-Fructose 6-phosphate (R08575, EC 2.2.1.2). Catalysed by transaldolase: 135692211.
3. Sedoheptulose 7-phosphate + D-Glyceraldehyde 3-phosphate <=> D-Ribose 5-phosphate + D-Xylulose 5-phosphate (R01641, EC 2.2.1.1). Catalysed by transketolase: 135692664.
4. D-Xylulose 5-phosphate <=> D-Ribulose 5-phosphate. D-Ribulose 5-phosphate <=> D-Xylulose 5-phosphate (R01529, EC 5.1.3.1). Catalysed by ribulose-phosphate 3-epimerase: 135681551.
5. D-Ribulose 5-phosphate <=> D-Ribose 5-phosphate. D-Ribose 5-phosphate <=> D-Ribulose 5-phosphate (R01056, EC 5.3.1.6). Catalysed by ribose 5-phosphate isomerase A: 135696167.

Citrate cycle, first carbon oxidation, oxaloacetate => 2-oxoglutarate (module M00010, complete in this genome)
1. Oxaloacetate + Acetyl-CoA => Citrate. Citrate + CoA <=> Acetyl-CoA + H2O + Oxaloacetate (R00351, EC 2.3.3.1). Catalysed by citrate synthase: 135682853.
2. Citrate => Isocitrate. Citrate <=> cis-Aconitate + H2O (R01325, EC 4.2.1.3). Catalysed by aconitate hydratase: 135690383, 135692054. Then: Isocitrate <=> cis-Aconitate + H2O (R01900, EC 4.2.1.3). Catalysed by aconitate hydratase: 135690383, 135692054. Alternatively: Citrate <=> Isocitrate (R01324, EC 4.2.1.3). Catalysed by aconitate hydratase: 135690383, 135692054.
3. Isocitrate => 2-Oxoglutarate. Isocitrate + NADP+ <=> Oxalosuccinate + NADPH + H+ (R01899, EC 1.1.1.42). Catalysed by isocitrate dehydrogenase: 135680916, 135687366. Then: Oxalosuccinate <=> 2-Oxoglutarate + CO2 (R00268, EC 1.1.1.42). Catalysed by isocitrate dehydrogenase: 135680916, 135687366. Alternatively: Isocitrate + NADP+ <=> 2-Oxoglutarate + CO2 + NADPH + H+ (R00267, EC 1.1.1.42). Catalysed by isocitrate dehydrogenase: 135680916, 135687366. Alternatively: Isocitrate + NAD+ <=> 2-Oxoglutarate + CO2 + NADH + H+ (R00709, EC 1.1.1.41). Catalysed by isocitrate dehydrogenase (NAD+): 135687355, 135696011, 135696094.

Serine biosynthesis, glycerate-3P => serine (module M00020, complete in this genome)
1. 3-Phospho-D-glycerate <=> 3-Phosphonooxypyruvate. 3-Phospho-D-glycerate + NAD+ <=> 3-Phosphonooxypyruvate + NADH + H+ (R01513, EC 1.1.1.95). Catalysed by D-3-phosphoglycerate dehydrogenase / 2-oxoglutarate reductase: 135682767.
2. 3-Phosphonooxypyruvate <=> O-Phospho-L-serine. O-Phospho-L-serine + 2-Oxoglutarate <=> 3-Phosphonooxypyruvate + L-Glutamate (R04173, EC 2.6.1.52). Catalysed by phosphoserine aminotransferase: 135690202.
3. O-Phospho-L-serine => L-Serine. O-Phospho-L-serine + H2O <=> L-Serine + Orthophosphate (R00582, EC 3.1.3.3). Catalysed by phosphoserine phosphatase: 135683714.

Proline biosynthesis, glutamate => proline (module M00015, complete in this genome)
1. L-Glutamate => L-Glutamyl 5-phosphate. ATP + L-Glutamate <=> ADP + L-Glutamyl 5-phosphate (R00239, EC 2.7.2.11). Catalysed by delta-1-pyrroline-5-carboxylate synthetase: 135696074.
2. L-Glutamyl 5-phosphate => L-Glutamate 5-semialdehyde. L-Glutamate 5-semialdehyde + Orthophosphate + NADP+ <=> L-Glutamyl 5-phosphate + NADPH + H+ (R03313, EC 1.2.1.41). Catalysed by delta-1-pyrroline-5-carboxylate synthetase: 135696074.
3. L-Glutamate 5-semialdehyde => (S)-1-Pyrroline-5-carboxylate. L-Glutamate 5-semialdehyde <=> (S)-1-Pyrroline-5-carboxylate + H2O (R03314). Non-enzymatic.
4. (S)-1-Pyrroline-5-carboxylate => L-Proline. L-Proline + NADP+ <=> (S)-1-Pyrroline-5-carboxylate + NADPH + H+ (R01251, EC 1.5.1.2). Catalysed by pyrroline-5-carboxylate reductase: 135685433, 135686130, 135686314.

Arginine biosynthesis, ornithine => arginine (module M00844, complete in this genome)
1. Carbamoyl phosphate + L-Ornithine => L-Citrulline. Carbamoyl phosphate + L-Ornithine <=> Orthophosphate + L-Citrulline (R01398, EC 2.1.3.3). Catalysed by ornithine carbamoyltransferase: 135685153, 135685158.
2. L-Citrulline + L-Aspartate => N-(L-Arginino)succinate. ATP + L-Citrulline + L-Aspartate <=> AMP + Diphosphate + N-(L-Arginino)succinate (R01954, EC 6.3.4.5). Catalysed by argininosuccinate synthase: 135693470.
3. N-(L-Arginino)succinate => L-Arginine + Fumarate. N-(L-Arginino)succinate <=> Fumarate + L-Arginine (R01086, EC 4.3.2.1). Catalysed by argininosuccinate lyase: 135684185.

Cysteine biosynthesis, homocysteine + serine => cysteine (module M00338, complete in this genome)
1. L-Serine + L-Homocysteine => L-Cystathionine. L-Serine + L-Homocysteine <=> L-Cystathionine + H2O (R01290, EC 4.2.1.22). Catalysed by cystathionine beta-synthase: 135684191.
2. L-Cystathionine => L-Cysteine. L-Cystathionine + H2O <=> L-Cysteine + Ammonia + 2-Oxobutanoate (R01001, EC 4.4.1.1). Catalysed by cystathionine gamma-lyase: 135695104.

Valine/isoleucine biosynthesis, pyruvate => valine / 2-oxobutanoate => isoleucine (module M00019, partly present)
1. Pyruvate => (S)-2-Acetolactate. (S)-2-Acetolactate + CO2 <=> 2 Pyruvate (R00226, EC 2.2.1.6). Catalysed by acetolactate synthase I/II/III large subunit: 135690265.
2. (S)-2-Acetolactate => 3-Hydroxy-3-methyl-2-oxobutanoic acid. Reaction R05071.
3. 3-Hydroxy-3-methyl-2-oxobutanoic acid => (R)-2,3-Dihydroxy-3-methylbutanoate. Reaction R04440.
4. (R)-2,3-Dihydroxy-3-methylbutanoate => 3-Methyl-2-oxobutanoic acid. (R)-2,3-Dihydroxy-3-methylbutanoate <=> 3-Methyl-2-oxobutanoic acid + H2O (R04441, EC 4.2.1.9). Catalysed by dihydroxy-acid dehydratase: 135695360.
5. 3-Methyl-2-oxobutanoic acid <=> L-Valine. L-Valine + 2-Oxoglutarate <=> 3-Methyl-2-oxobutanoic acid + L-Glutamate (R01214, EC 2.6.1.42). Catalysed by branched-chain amino acid aminotransferase: 135695365, 135695416.
6. New starting compound: 2-Oxobutanoate => (S)-2-Aceto-2-hydroxybutanoate. Pyruvate + 2-Oxobutanoate <=> (S)-2-Aceto-2-hydroxybutanoate + CO2 (R08648, EC 2.2.1.6). Catalysed by acetolactate synthase I/II/III large subunit: 135690265.
7. (S)-2-Aceto-2-hydroxybutanoate => (R)-3-Hydroxy-3-methyl-2-oxopentanoate. Reaction R05069.
8. (R)-3-Hydroxy-3-methyl-2-oxopentanoate => (R)-2,3-Dihydroxy-3-methylpentanoate. Reaction R05068.
9. (R)-2,3-Dihydroxy-3-methylpentanoate => (S)-3-Methyl-2-oxopentanoic acid. (R)-2,3-Dihydroxy-3-methylpentanoate <=> (S)-3-Methyl-2-oxopentanoic acid + H2O (R05070, EC 4.2.1.9). Catalysed by dihydroxy-acid dehydratase: 135695360.
10. (S)-3-Methyl-2-oxopentanoic acid <=> L-Isoleucine. L-Isoleucine + 2-Oxoglutarate <=> (S)-3-Methyl-2-oxopentanoic acid + L-Glutamate (R02199, EC 2.6.1.42). Catalysed by branched-chain amino acid aminotransferase: 135695365, 135695416.

Further reactions
* L-Homocysteine => L-Methionine. 5-Methyltetrahydrofolate + L-Homocysteine <=> Tetrahydrofolate + L-Methionine (R00946, EC 2.1.1.13). Catalysed by 5-methyltetrahydrofolate--homocysteine methyltransferase: 135686684.
* L-Glutamate => N-Acetyl-L-glutamate. Acetyl-CoA + L-Glutamate <=> CoA + N-Acetyl-L-glutamate (R00259, EC 2.3.1.1). Catalysed by N-acetylglutamate synthase: 135681785.
* L-Threonine => 2-Oxobutanoate. L-Threonine <=> 2-Oxobutanoate + Ammonia (R00996, EC 4.3.1.19). Catalysed by threonine dehydratase: 135691781; L-serine/L-threonine ammonia-lyase: 135683120.
* L-Methionine => S-Adenosyl-L-methionine. Orthophosphate + Diphosphate + S-Adenosyl-L-methionine <=> ATP + L-Methionine + H2O (R00177, EC 2.5.1.6). Catalysed by S-adenosylmethionine synthetase: 135680899, 135686390.
* N-Acetylornithine => L-Ornithine. N-Acetylornithine + H2O <=> Acetate + L-Ornithine (R00669, EC 3.5.1.14). Catalysed by aminoacylase: 135686400.
* Ammonia => Carbamoyl phosphate. 2 ATP + Ammonia + CO2 + H2O <=> 2 ADP + Orthophosphate + Carbamoyl phosphate (R00149, EC 6.3.4.16). Catalysed by carbamoyl-phosphate synthase (ammonia): 135681610.
* D-Fructose 6-phosphate <=> D-Fructose 1,6-bisphosphate. ATP + D-Fructose 6-phosphate <=> ADP + D-Fructose 1,6-bisphosphate (R00756, EC 2.7.1.11). Catalysed by 6-phosphofructokinase 1: 135689749.
* D-Fructose 1,6-bisphosphate <=> D-Glyceraldehyde 3-phosphate. D-Fructose 1,6-bisphosphate <=> Glycerone phosphate + D-Glyceraldehyde 3-phosphate (R01068, EC 4.1.2.13). Catalysed by fructose-bisphosphate aldolase, class I: 135683739.
* Phenylpyruvate => L-Phenylalanine. L-Phenylalanine + 2-Oxoglutarate <=> Phenylpyruvate + L-Glutamate (R00694, EC 2.6.1.1). Catalysed by aspartate aminotransferase, cytoplasmic: 135696038, 135696039; aspartate aminotransferase, mitochondrial: 135690713.
* 3-(4-Hydroxyphenyl)pyruvate => L-Tyrosine. L-Tyrosine + 2-Oxoglutarate <=> 3-(4-Hydroxyphenyl)pyruvate + L-Glutamate (R00734, EC 2.6.1.1). Catalysed by aspartate aminotransferase, cytoplasmic: 135696038, 135696039; aspartate aminotransferase, mitochondrial: 135690713.
* O-Acetyl-L-serine + Hydrogen sulfide => L-Cysteine. O-Acetyl-L-serine + Hydrogen sulfide <=> L-Cysteine + Acetate (R00897, EC 2.5.1.47). Catalysed by cysteine synthase: 135689069.
* D-Ribose 5-phosphate => 5-Phospho-alpha-D-ribose 1-diphosphate. ATP + D-Ribose 5-phosphate <=> AMP + 5-Phospho-alpha-D-ribose 1-diphosphate (R01049, EC 2.7.6.1). Catalysed by ribose-phosphate pyrophosphokinase: 135686686.
* N6-(L-1,3-Dicarboxypropyl)-L-lysine => L-Lysine. N6-(L-1,3-Dicarboxypropyl)-L-lysine + NAD+ + H2O <=> L-Lysine + 2-Oxoglutarate + NADH + H+ (R00715, EC 1.5.1.7). Catalysed by saccharopine dehydrogenase (NAD+, L-lysine forming): 135690066.
* Pyruvate => Oxaloacetate. ATP + Pyruvate + HCO3- <=> ADP + Orthophosphate + Oxaloacetate (R00344, EC 6.4.1.1). Catalysed by pyruvate carboxylase: 135685119.
* L-Aspartate <=> Oxaloacetate. L-Aspartate + 2-Oxoglutarate <=> Oxaloacetate + L-Glutamate (R00355, EC 2.6.1.1). Catalysed by aspartate aminotransferase, cytoplasmic: 135696038, 135696039; aspartate aminotransferase, mitochondrial: 135690713.
* L-Aspartate => L-Asparagine. ATP + L-Aspartate + L-Glutamine + H2O <=> AMP + Diphosphate + L-Asparagine + L-Glutamate (R00578, EC 6.3.5.4). Catalysed by asparagine synthase (glutamine-hydrolysing): 135682472.
* L-Glutamate => L-Glutamine. ATP + L-Glutamate + Ammonia <=> ADP + Orthophosphate + L-Glutamine (R00253, EC 6.3.1.2). Catalysed by glutamine synthetase: 135694451, 135694841, 135694845.
* Glycine <=> L-Serine. 5,10-Methylenetetrahydrofolate + Glycine + H2O <=> Tetrahydrofolate + L-Serine (R00945, EC 2.1.2.1). Catalysed by glycine hydroxymethyltransferase: 135682025, 135692113.
* L-Serine => Pyruvate. L-Serine <=> Pyruvate + Ammonia (R00220, EC 4.3.1.17, 4.3.1.19). Catalysed by threonine dehydratase: 135691781; L-serine/L-threonine ammonia-lyase: 135683120.
* 2-Oxoglutarate <=> L-Glutamate. L-Alanine + 2-Oxoglutarate <=> Pyruvate + L-Glutamate (R00258, EC 2.6.1.2). Catalysed by alanine transaminase: 135691433.
* (S)-1-Pyrroline-5-carboxylate => L-Proline. L-Proline + NAD+ <=> (S)-1-Pyrroline-5-carboxylate + NADH + H+ (R01248, EC 1.5.1.2). Catalysed by pyrroline-5-carboxylate reductase: 135685433, 135686130, 135686314.
* O-Phospho-L-serine => L-Cysteine. O-Phospho-L-serine + Hydrogen sulfide <=> L-Cysteine + Orthophosphate (R07274, EC 2.5.1.47). Catalysed by cysteine synthase: 135689069.
* L-Phenylalanine => L-Tyrosine. Tetrahydrobiopterin + L-Phenylalanine + Oxygen <=> Dihydrobiopterin + L-Tyrosine + H2O (R01795, EC 1.14.16.1). Catalysed by phenylalanine-4-hydroxylase: 135682684, 135691091.
* L-Leucine <=> 4-Methyl-2-oxopentanoate. L-Leucine + 2-Oxoglutarate <=> 4-Methyl-2-oxopentanoate + L-Glutamate (R01090, EC 2.6.1.42). Catalysed by branched-chain amino acid aminotransferase: 135695365, 135695416.

Other genes on the map
* 135685722: uncharacterized protein LOC135685722 [K00264; EC 1.4.1.14]

Modules complete in this genome
* Serine biosynthesis, glycerate-3P => serine (M00020)
* Cysteine biosynthesis, homocysteine + serine => cysteine (M00338)
* Citrate cycle, first carbon oxidation, oxaloacetate => 2-oxoglutarate (M00010)
* Glycolysis, core module involving three-carbon compounds (M00002)
* PRPP biosynthesis, ribose-5P => PRPP (M00005)
* Pentose phosphate pathway, non-oxidative phase, fructose-6P => ribose-5P (M00007)
* Proline biosynthesis, glutamate => proline (M00015)
* Arginine biosynthesis, ornithine => arginine (M00844)
